Biosynthesis of secondary metabolites - Rufibacter tibetensis (part 1 of 3)
KEGG pathway rti01110
Organism: Rufibacter tibetensis (Prokaryotes > Bacteria > Bacteroidota > Rufibacter)
The steps and any description are KEGG's general ones. This genome's genes are matched to them by orthology.
Class: Pathway map

[Valine/isoleucine biosynthesis, pyruvate => valine / 2-oxobutanoate => isoleucine (module M00019, complete in this genome)]
(1) Pyruvate <=> (S)-2-Acetolactate. (S)-2-Acetolactate + CO2 <=> 2 Pyruvate (R00226, EC 2.2.1.6). Catalysed by acetolactate synthase I/II/III large subunit: DC20_15105; acetolactate synthase I/III small subunit: DC20_15110.
(2) (S)-2-Acetolactate <=> 3-Hydroxy-3-methyl-2-oxobutanoic acid (R05071, EC 1.1.1.86). Catalysed by ketol-acid reductoisomerase: DC20_15115.
(3) 3-Hydroxy-3-methyl-2-oxobutanoic acid <=> (R)-2,3-Dihydroxy-3-methylbutanoate. (R)-2,3-Dihydroxy-3-methylbutanoate + NADP+ <=> 3-Hydroxy-3-methyl-2-oxobutanoic acid + NADPH + H+ (R04440, EC 1.1.1.86). Catalysed by ketol-acid reductoisomerase: DC20_15115.
Alternative to steps 2-3: (S)-2-Acetolactate => (R)-2,3-Dihydroxy-3-methylbutanoate. (R)-2,3-Dihydroxy-3-methylbutanoate + NADP+ <=> (S)-2-Acetolactate + NADPH + H+ (R04439, EC 1.1.1.86). Catalysed by ketol-acid reductoisomerase: DC20_15115.
(4) (R)-2,3-Dihydroxy-3-methylbutanoate <=> 3-Methyl-2-oxobutanoic acid. (R)-2,3-Dihydroxy-3-methylbutanoate <=> 3-Methyl-2-oxobutanoic acid + H2O (R04441, EC 4.2.1.9). Catalysed by dihydroxy-acid dehydratase: DC20_15100.
(5) 3-Methyl-2-oxobutanoic acid <=> L-Valine. L-Valine + 2-Oxoglutarate <=> 3-Methyl-2-oxobutanoic acid + L-Glutamate (R01214, EC 2.6.1.42). Catalysed by branched-chain amino acid aminotransferase: DC20_00515, DC20_02900.
(6) New starting compound: 2-Oxobutanoate <=> (S)-2-Aceto-2-hydroxybutanoate. Pyruvate + 2-Oxobutanoate <=> (S)-2-Aceto-2-hydroxybutanoate + CO2 (R08648, EC 2.2.1.6). Catalysed by acetolactate synthase I/II/III large subunit: DC20_15105; acetolactate synthase I/III small subunit: DC20_15110.
(7) (S)-2-Aceto-2-hydroxybutanoate <=> (R)-3-Hydroxy-3-methyl-2-oxopentanoate (R05069, EC 1.1.1.86). Catalysed by ketol-acid reductoisomerase: DC20_15115.
(8) (R)-3-Hydroxy-3-methyl-2-oxopentanoate <=> (R)-2,3-Dihydroxy-3-methylpentanoate. (R)-2,3-Dihydroxy-3-methylpentanoate + NADP+ <=> (R)-3-Hydroxy-3-methyl-2-oxopentanoate + NADPH + H+ (R05068, EC 1.1.1.86). Catalysed by ketol-acid reductoisomerase: DC20_15115.
(9) (R)-2,3-Dihydroxy-3-methylpentanoate <=> (S)-3-Methyl-2-oxopentanoic acid. (R)-2,3-Dihydroxy-3-methylpentanoate <=> (S)-3-Methyl-2-oxopentanoic acid + H2O (R05070, EC 4.2.1.9). Catalysed by dihydroxy-acid dehydratase: DC20_15100.
(10) (S)-3-Methyl-2-oxopentanoic acid <=> L-Isoleucine. L-Isoleucine + 2-Oxoglutarate <=> (S)-3-Methyl-2-oxopentanoic acid + L-Glutamate (R02199, EC 2.6.1.42). Catalysed by branched-chain amino acid aminotransferase: DC20_00515, DC20_02900.

[Histidine biosynthesis, PRPP => histidine (module M00026, complete in this genome)]
(1) 5-Phospho-alpha-D-ribose 1-diphosphate <=> 1-(5-Phospho-D-ribosyl)-ATP. 1-(5-Phospho-D-ribosyl)-ATP + Diphosphate <=> ATP + 5-Phospho-alpha-D-ribose 1-diphosphate (R01071, EC 2.4.2.17). Catalysed by ATP phosphoribosyltransferase: DC20_18615.
(2) 1-(5-Phospho-D-ribosyl)-ATP <=> Phosphoribosyl-AMP. 1-(5-Phospho-D-ribosyl)-ATP + H2O <=> Phosphoribosyl-AMP + Diphosphate (R04035, EC 3.6.1.31). Catalysed by phosphoribosyl-AMP cyclohydrolase / phosphoribosyl-ATP pyrophosphohydrolase: DC20_18580.
(3) Phosphoribosyl-AMP <=> 5-(5-Phospho-D-ribosylaminoformimino)-1-(5-phosphoribosyl)-imidazole-4-carboxamide. Phosphoribosyl-AMP + H2O <=> 5-(5-Phospho-D-ribosylaminoformimino)-1-(5-phosphoribosyl)-imidazole-4-carboxamide (R04037, EC 3.5.4.19). Catalysed by phosphoribosyl-AMP cyclohydrolase / phosphoribosyl-ATP pyrophosphohydrolase: DC20_18580.
(4) 5-(5-Phospho-D-ribosylaminoformimino)-1-(5-phosphoribosyl)-imidazole-4-carboxamide <=> N-(5'-Phospho-D-1'-ribulosylformimino)-5-amino-1-(5''-phospho-D-ribosyl)-4-imidazolecarboxamide (R04640, EC 5.3.1.16). Catalysed by phosphoribosylformimino-5-aminoimidazole carboxamide ribotide isomerase: DC20_18590.
(5) N-(5'-Phospho-D-1'-ribulosylformimino)-5-amino-1-(5''-phospho-D-ribosyl)-4-imidazolecarboxamide <=> D-erythro-1-(Imidazol-4-yl)glycerol 3-phosphate. N-(5'-Phospho-D-1'-ribulosylformimino)-5-amino-1-(5''-phospho-D-ribosyl)-4-imidazolecarboxamide + L-Glutamine <=> D-erythro-1-(Imidazol-4-yl)glycerol 3-phosphate + 1-(5'-Phosphoribosyl)-5-amino-4-imidazolecarboxamide + L-Glutamate (R04558, EC 4.3.2.10). Catalysed by imidazole glycerol-phosphate synthase subunit HisF: DC20_18585; imidazole glycerol-phosphate synthase subunit HisH: hisH (DC20_18595).
(6) D-erythro-1-(Imidazol-4-yl)glycerol 3-phosphate <=> 3-(Imidazol-4-yl)-2-oxopropyl phosphate. D-erythro-1-(Imidazol-4-yl)glycerol 3-phosphate <=> 3-(Imidazol-4-yl)-2-oxopropyl phosphate + H2O (R03457, EC 4.2.1.19). Catalysed by imidazoleglycerol-phosphate dehydratase / histidinol-phosphatase: DC20_18600.
(7) 3-(Imidazol-4-yl)-2-oxopropyl phosphate <=> L-Histidinol phosphate. L-Histidinol phosphate + 2-Oxoglutarate <=> 3-(Imidazol-4-yl)-2-oxopropyl phosphate + L-Glutamate (R03243, EC 2.6.1.9). Catalysed by histidinol-phosphate aminotransferase: DC20_18605.
(8) L-Histidinol phosphate <=> L-Histidinol. L-Histidinol phosphate + H2O <=> L-Histidinol + Orthophosphate (R03013, EC 3.1.3.15). Catalysed by imidazoleglycerol-phosphate dehydratase / histidinol-phosphatase: DC20_18600.
(9) L-Histidinol <=> L-Histidinal. L-Histidinol + NAD+ <=> L-Histidinal + NADH + H+ (R03012, EC 1.1.1.23). Catalysed by histidinol dehydrogenase: DC20_18610.
(10) L-Histidinal <=> L-Histidine. L-Histidinal + H2O + NAD+ <=> L-Histidine + NADH + H+ (R01163, EC 1.1.1.23). Catalysed by histidinol dehydrogenase: DC20_18610.

[Heme biosynthesis, plants and bacteria, glutamate => heme (module M00121, complete in this genome)]
(1) L-Glutamate <=> L-Glutamyl-tRNA(Glu). tRNA(Glu) + L-Glutamate + ATP <=> L-Glutamyl-tRNA(Glu) + Diphosphate + AMP (R05578, EC 6.1.1.17). Catalysed by glutamyl-tRNA synthetase: DC20_08230.
(2) L-Glutamyl-tRNA(Glu) <=> (S)-4-Amino-5-oxopentanoate. L-Glutamyl-tRNA(Glu) + NADPH + H+ <=> (S)-4-Amino-5-oxopentanoate + tRNA(Glu) + NADP+ (R04109, EC 1.2.1.70). Catalysed by glutamyl-tRNA reductase: DC20_07535.
(3) (S)-4-Amino-5-oxopentanoate <=> 5-Aminolevulinate. 5-Aminolevulinate <=> (S)-4-Amino-5-oxopentanoate (R02272, EC 5.4.3.8). Catalysed by glutamate-1-semialdehyde 2,1-aminomutase: DC20_16570.
(4) 5-Aminolevulinate <=> Porphobilinogen. 2 5-Aminolevulinate <=> Porphobilinogen + 2 H2O (R00036, EC 4.2.1.24). Catalysed by porphobilinogen synthase: DC20_06240.
(5) Porphobilinogen <=> Hydroxymethylbilane. 4 Porphobilinogen + H2O <=> Hydroxymethylbilane + 4 Ammonia (R00084, EC 2.5.1.61). Catalysed by hydroxymethylbilane synthase: DC20_12820.
(6) Hydroxymethylbilane <=> Uroporphyrinogen III. Hydroxymethylbilane <=> Uroporphyrinogen III + H2O (R03165, EC 4.2.1.75). Catalysed by uroporphyrinogen-III synthase: DC20_09635.
(7) Uroporphyrinogen III <=> Coproporphyrinogen III. Uroporphyrinogen III <=> Coproporphyrinogen III + 4 CO2 (R03197, EC 4.1.1.37). Catalysed by uroporphyrinogen decarboxylase: hemE (DC20_13600).
(8) Coproporphyrinogen III <=> Protoporphyrinogen IX. Coproporphyrinogen III + Oxygen <=> Protoporphyrinogen IX + 2 CO2 + 2 H2O (R03220, EC 1.3.3.3). Catalysed by coproporphyrinogen III oxidase: DC20_18300.
(9) Protoporphyrinogen IX => Protoporphyrin. Protoporphyrinogen IX + 3 Oxygen <=> Protoporphyrin + 3 Hydrogen peroxide (R03222, EC 1.3.3.4). Catalysed by protoporphyrinogen/coproporphyrinogen III oxidase: DC20_01665. Alternatively: Protoporphyrinogen IX + 3 Acceptor <=> Protoporphyrin + 3 Reduced acceptor (R12605, EC 1.3.99.-). Catalysed by protoporphyrinogen IX oxidase: DC20_06265.
(10) Protoporphyrin <=> Heme. Protoporphyrin + Fe2+ <=> Heme + 2 H+ (R00310, EC 4.98.1.1). Catalysed by protoporphyrin/coproporphyrin ferrochelatase: DC20_10040.

[Lysine biosynthesis, DAP aminotransferase pathway, aspartate => lysine (module M00527, complete in this genome)]
(1) L-Aspartate <=> 4-Phospho-L-aspartate. ATP + L-Aspartate <=> ADP + 4-Phospho-L-aspartate (R00480, EC 2.7.2.4). Catalysed by aspartate kinase: DC20_03170, DC20_21040; bifunctional aspartokinase / homoserine dehydrogenase 1: DC20_21785.
(2) 4-Phospho-L-aspartate <=> L-Aspartate 4-semialdehyde. L-Aspartate 4-semialdehyde + Orthophosphate + NADP+ <=> 4-Phospho-L-aspartate + NADPH + H+ (R02291, EC 1.2.1.11). Catalysed by aspartate-semialdehyde dehydrogenase: DC20_11140.
(3) L-Aspartate 4-semialdehyde <=> (2S,4S)-4-Hydroxy-2,3,4,5-tetrahydrodipicolinate. L-Aspartate 4-semialdehyde + Pyruvate <=> (2S,4S)-4-Hydroxy-2,3,4,5-tetrahydrodipicolinate + H2O (R10147, EC 4.3.3.7). Catalysed by 4-hydroxy-tetrahydrodipicolinate synthase: DC20_17515.
(4) (2S,4S)-4-Hydroxy-2,3,4,5-tetrahydrodipicolinate <=> 2,3,4,5-Tetrahydrodipicolinate. 2,3,4,5-Tetrahydrodipicolinate + NAD+ + H2O <=> (2S,4S)-4-Hydroxy-2,3,4,5-tetrahydrodipicolinate + NADH + H+ (R04198, EC 1.17.1.8). Catalysed by 4-hydroxy-tetrahydrodipicolinate reductase: DC20_16975. Alternatively: 2,3,4,5-Tetrahydrodipicolinate + NADP+ + H2O <=> (2S,4S)-4-Hydroxy-2,3,4,5-tetrahydrodipicolinate + NADPH + H+ (R04199, EC 1.17.1.8). Catalysed by 4-hydroxy-tetrahydrodipicolinate reductase: DC20_16975.
(5) 2,3,4,5-Tetrahydrodipicolinate <=> LL-2,6-Diaminoheptanedioate. LL-2,6-Diaminoheptanedioate + 2-Oxoglutarate <=> 2,3,4,5-Tetrahydrodipicolinate + L-Glutamate + H2O (R07613, EC 2.6.1.83). Catalysed by LL-diaminopimelate aminotransferase: DC20_17345.
(6) LL-2,6-Diaminoheptanedioate <=> meso-2,6-Diaminoheptanedioate (R02735, EC 5.1.1.7). Catalysed by diaminopimelate epimerase: DC20_11790.
(7) meso-2,6-Diaminoheptanedioate <=> L-Lysine. meso-2,6-Diaminoheptanedioate <=> L-Lysine + CO2 (R00451, EC 4.1.1.20). Catalysed by diaminopimelate decarboxylase: DC20_21045.

[Tryptophan biosynthesis, chorismate => tryptophan (module M00023, complete in this genome)]
(1) Chorismate <=> Anthranilate. Chorismate + Ammonia <=> Anthranilate + Pyruvate + H2O (R00985, EC 4.1.3.27). Catalysed by anthranilate synthase component I: DC20_17385; anthranilate synthase component II: DC20_07040, DC20_17390. Alternatively: Chorismate + L-Glutamine <=> Anthranilate + Pyruvate + L-Glutamate (R00986, EC 4.1.3.27). Catalysed by anthranilate synthase component I: DC20_17385; anthranilate synthase component II: DC20_07040, DC20_17390.
(2) Anthranilate <=> N-(5-Phospho-D-ribosyl)anthranilate. N-(5-Phospho-D-ribosyl)anthranilate + Diphosphate <=> Anthranilate + 5-Phospho-alpha-D-ribose 1-diphosphate (R01073, EC 2.4.2.18). Catalysed by anthranilate phosphoribosyltransferase: DC20_17395.
(3) N-(5-Phospho-D-ribosyl)anthranilate <=> 1-(2-Carboxyphenylamino)-1-deoxy-D-ribulose 5-phosphate (R03509, EC 5.3.1.24). Catalysed by phosphoribosylanthranilate isomerase: DC20_17405, DC20_18645.
(4) 1-(2-Carboxyphenylamino)-1-deoxy-D-ribulose 5-phosphate <=> Indoleglycerol phosphate. 1-(2-Carboxyphenylamino)-1-deoxy-D-ribulose 5-phosphate <=> Indoleglycerol phosphate + CO2 + H2O (R03508, EC 4.1.1.48). Catalysed by indole-3-glycerol phosphate synthase: DC20_17400.
(5) Indoleglycerol phosphate <=> L-Tryptophan. L-Serine + Indoleglycerol phosphate <=> L-Tryptophan + D-Glyceraldehyde 3-phosphate + H2O (R02722, EC 4.2.1.20). Catalysed by tryptophan synthase alpha chain: DC20_17415; tryptophan synthase beta chain: DC20_17410.

[Threonine biosynthesis, aspartate => homoserine => threonine (module M00018, complete in this genome)]
(1) L-Aspartate <=> 4-Phospho-L-aspartate. Reaction R00480 (DC20_03170, DC20_21040, DC20_21785), as in step 1 of module M00527.
(2) 4-Phospho-L-aspartate <=> L-Aspartate 4-semialdehyde. Reaction R02291 (DC20_11140), as in step 2 of module M00527.
(3) L-Aspartate 4-semialdehyde <=> L-Homoserine. L-Homoserine + NAD+ <=> L-Aspartate 4-semialdehyde + NADH + H+ (R01773, EC 1.1.1.3). Catalysed by homoserine dehydrogenase: DC20_21050; bifunctional aspartokinase / homoserine dehydrogenase 1: DC20_21785. Alternatively: L-Homoserine + NADP+ <=> L-Aspartate 4-semialdehyde + NADPH + H+ (R01775, EC 1.1.1.3). Catalysed by homoserine dehydrogenase: DC20_21050; bifunctional aspartokinase / homoserine dehydrogenase 1: DC20_21785.
(4) L-Homoserine <=> O-Phospho-L-homoserine. ATP + L-Homoserine <=> ADP + O-Phospho-L-homoserine (R01771, EC 2.7.1.39). Catalysed by homoserine kinase: DC20_17145.
(5) O-Phospho-L-homoserine <=> L-Threonine. O-Phospho-L-homoserine + H2O <=> L-Threonine + Orthophosphate (R01466, EC 4.2.3.1). Catalysed by threonine synthase: DC20_17140, DC20_18230.

[Lycopene biosynthesis, geranylgeranyl-PP => lycopene (module M00097, complete in this genome)]
(1) Geranylgeranyl diphosphate <=> Prephytoene diphosphate. 2 Geranylgeranyl diphosphate <=> Diphosphate + Prephytoene diphosphate (R02065, EC 2.5.1.32). Catalysed by 15-cis-phytoene synthase: DC20_01390.
(2) Prephytoene diphosphate <=> 15-cis-Phytoene. Prephytoene diphosphate <=> Diphosphate + 15-cis-Phytoene (R04218, EC 2.5.1.32). Catalysed by 15-cis-phytoene synthase: DC20_01390.
(3) 15-cis-Phytoene <=> 15,9'-dicis-Phytofluene. Reaction R09653. No gene is listed for this step.
(4) 15,9'-dicis-Phytofluene <=> 9,15,9'-tricis-zeta-Carotene. Reaction R09654. No gene is listed for this step.
(5) 9,15,9'-tricis-zeta-Carotene <=> 9,9'-dicis-zeta-Carotene. Reaction R09655. No gene is listed for this step.
(6) 9,9'-dicis-zeta-Carotene <=> 7,9,9'-tricis-Neurosporene. Reaction R09656. No gene is listed for this step.
(7) 7,9,9'-tricis-Neurosporene <=> 7,9,7',9'-tetracis-Lycopene. Reaction R09658. No gene is listed for this step.
(8) 7,9,7',9'-tetracis-Lycopene <=> Lycopene. Reaction R07512. No gene is listed for this step.
(9) From the product of step 2: 15-cis-Phytoene <=> all-trans-Phytofluene. 15-cis-Phytoene + Acceptor <=> all-trans-Phytofluene + Reduced acceptor (R09692, EC 1.3.99.28, 1.3.99.29, 1.3.99.31). Catalysed by phytoene desaturase: DC20_01395.
(10) all-trans-Phytofluene <=> all-trans-zeta-Carotene. all-trans-Phytofluene + Acceptor <=> all-trans-zeta-Carotene + Reduced acceptor (R04787, EC 1.3.99.28, 1.3.99.29, 1.3.99.31). Catalysed by phytoene desaturase: DC20_01395.
(11) all-trans-zeta-Carotene <=> all-trans-Neurosporene. all-trans-zeta-Carotene + Reduced acceptor + Oxygen <=> all-trans-Neurosporene + 2 H2O + Acceptor (R04798, EC 1.3.99.26, 1.3.99.28, 1.3.99.31). Catalysed by phytoene desaturase: DC20_01395.
(12) all-trans-Neurosporene <=> Lycopene. all-trans-Neurosporene + Reduced acceptor + Oxygen <=> Lycopene + Acceptor + 2 H2O (R04800, EC 1.3.99.26, 1.3.99.31). Catalysed by phytoene desaturase: DC20_01395.

[dTDP-L-Rha biosynthesis, Glc-1P => dTDP-L-Rha (module M00793, complete in this genome)]
(1) D-Glucose 1-phosphate <=> dTDP-glucose. dTTP + D-Glucose 1-phosphate <=> Diphosphate + dTDP-glucose (R02328, EC 2.7.7.24). Catalysed by glucose-1-phosphate thymidylyltransferase: DC20_07090, DC20_07440, DC20_09025.
(2) dTDP-glucose <=> dTDP-4-oxo-6-deoxy-D-glucose. dTDP-glucose <=> dTDP-4-oxo-6-deoxy-D-glucose + H2O (R06513, EC 4.2.1.46). Catalysed by dTDP-glucose 4,6-dehydratase: DC20_07450, DC20_13180.
(3) dTDP-4-oxo-6-deoxy-D-glucose <=> dTDP-4-dehydro-beta-L-rhamnose (R06514, EC 5.1.3.13). Catalysed by dTDP-4-dehydrorhamnose 3,5-epimerase: DC20_05550.
(4) dTDP-4-dehydro-beta-L-rhamnose <=> dTDP-L-rhamnose. dTDP-L-rhamnose + NADP+ <=> dTDP-4-dehydro-beta-L-rhamnose + NADPH + H+ (R02777, EC 1.1.1.133). Catalysed by dTDP-4-dehydrorhamnose reductase: DC20_01495, DC20_12830.

[Astaxanthin biosynthesis, beta-carotene => astaxanthin (module M01044, complete in this genome)]
(1) beta-Carotene <=> Echinenone. beta-Carotene + 2 Reduced acceptor + 2 Oxygen <=> Echinenone + 2 Acceptor + 3 H2O (R05345, EC 1.14.99.63). Catalysed by beta-carotene/zeaxanthin 4-ketolase: DC20_01375.
(2) Echinenone <=> Canthaxanthin. Echinenone + 2 Reduced acceptor + 2 Oxygen <=> Canthaxanthin + 2 Acceptor + 3 H2O (R07563, EC 1.14.99.63). Catalysed by beta-carotene/zeaxanthin 4-ketolase: DC20_01375.
(3) Canthaxanthin <=> Phoenicoxanthin. Canthaxanthin + 2 Reduced ferredoxin + H+ + Oxygen <=> Phoenicoxanthin + 2 Oxidized ferredoxin + H2O (R07568, EC 1.14.15.24). Catalysed by beta-carotene 3-hydroxylase: DC20_01410.
(4) Phoenicoxanthin <=> Astaxanthin. Phoenicoxanthin + 2 Reduced ferredoxin + H+ + Oxygen <=> Astaxanthin + 2 Oxidized ferredoxin + H2O (R07572, EC 1.14.15.24). Catalysed by beta-carotene 3-hydroxylase: DC20_01410.

[Zeaxanthin biosynthesis, lycopene => beta-carotene => zeaxanthin (module M01045, complete in this genome)]
(1) Lycopene <=> gamma-Carotene (R05341, EC 5.5.1.19). Catalysed by lycopene beta-cyclase: DC20_10290.
(2) gamma-Carotene <=> beta-Carotene (R03824, EC 5.5.1.19). Catalysed by lycopene beta-cyclase: DC20_10290.
(3) beta-Carotene <=> beta-Cryptoxanthin. beta-Carotene + 2 Reduced ferredoxin + H+ + Oxygen <=> beta-Cryptoxanthin + 2 Oxidized ferredoxin + H2O (R07558, EC 1.14.15.24). Catalysed by beta-carotene 3-hydroxylase: DC20_01410.
(4) beta-Cryptoxanthin <=> Zeaxanthin. beta-Cryptoxanthin + 2 Reduced ferredoxin + H+ + Oxygen <=> Zeaxanthin + 2 Oxidized ferredoxin + H2O (R07559, EC 1.14.15.24). Catalysed by beta-carotene 3-hydroxylase: DC20_01410.

[Cysteine biosynthesis, serine => cysteine (module M00021, complete in this genome)]
(1) L-Serine <=> O-Acetyl-L-serine. L-Serine + Acetyl-CoA <=> O-Acetyl-L-serine + CoA (R00586, EC 2.3.1.30). Catalysed by serine O-acetyltransferase: DC20_04290.
(2) O-Acetyl-L-serine + Hydrogen sulfide <=> L-Cysteine. O-Acetyl-L-serine + Hydrogen sulfide <=> L-Cysteine + Acetate (R00897, EC 2.5.1.47). Catalysed by cysteine synthase: DC20_04285.

[Riboflavin biosynthesis, plants and bacteria, GTP => riboflavin/FMN/FAD (module M00125, partly present)]
(1) GTP <=> 2,5-Diamino-6-(5-phospho-D-ribosylamino)pyrimidin-4(3H)-one. GTP + 4 H2O <=> Formate + 2,5-Diamino-6-(5-phospho-D-ribosylamino)pyrimidin-4(3H)-one + 2 Orthophosphate (R00425, EC 3.5.4.25). Catalysed by 3,4-dihydroxy 2-butanone 4-phosphate synthase / GTP cyclohydrolase II: DC20_03500.
(2) 2,5-Diamino-6-(5-phospho-D-ribosylamino)pyrimidin-4(3H)-one <=> 5-Amino-6-(5'-phosphoribosylamino)uracil. 2,5-Diamino-6-(5-phospho-D-ribosylamino)pyrimidin-4(3H)-one + H2O <=> 5-Amino-6-(5'-phosphoribosylamino)uracil + Ammonia (R03459, EC 3.5.4.26). Catalysed by diaminohydroxyphosphoribosylaminopyrimidine deaminase / 5-amino-6-(5-phosphoribosylamino)uracil reductase: DC20_07475.
(3) 5-Amino-6-(5'-phosphoribosylamino)uracil <=> 5-Amino-6-(5'-phospho-D-ribitylamino)uracil. 5-Amino-6-(5'-phospho-D-ribitylamino)uracil + NADP+ <=> 5-Amino-6-(5'-phosphoribosylamino)uracil + NADPH + H+ (R03458, EC 1.1.1.193). Catalysed by diaminohydroxyphosphoribosylaminopyrimidine deaminase / 5-amino-6-(5-phosphoribosylamino)uracil reductase: DC20_07475.
(4) 5-Amino-6-(5'-phospho-D-ribitylamino)uracil <=> 5-Amino-6-(1-D-ribitylamino)uracil. Reaction R07280. No gene is listed for this step.
(5) New starting compound: D-Ribulose 5-phosphate <=> L-3,4-Dihydroxybutan-2-one 4-phosphate. D-Ribulose 5-phosphate <=> L-3,4-Dihydroxybutan-2-one 4-phosphate + Formate (R07281, EC 4.1.99.12). Catalysed by 3,4-dihydroxy 2-butanone 4-phosphate synthase / GTP cyclohydrolase II: DC20_03500.
(6) 5-Amino-6-(1-D-ribitylamino)uracil + L-3,4-Dihydroxybutan-2-one 4-phosphate <=> 6,7-Dimethyl-8-(D-ribityl)lumazine. 5-Amino-6-(1-D-ribitylamino)uracil + L-3,4-Dihydroxybutan-2-one 4-phosphate <=> 6,7-Dimethyl-8-(D-ribityl)lumazine + 2 H2O + Orthophosphate (R04457, EC 2.5.1.78). Catalysed by 6,7-dimethyl-8-ribityllumazine synthase: DC20_08330.
(7) 6,7-Dimethyl-8-(D-ribityl)lumazine <=> Riboflavin. 2 6,7-Dimethyl-8-(D-ribityl)lumazine <=> Riboflavin + 5-Amino-6-(1-D-ribitylamino)uracil (R00066, EC 2.5.1.9). Catalysed by riboflavin synthase: DC20_18290.
(8) Riboflavin <=> FMN. ATP + Riboflavin <=> ADP + FMN (R00549, EC 2.7.1.26). Catalysed by riboflavin kinase / FMN adenylyltransferase: DC20_16810.
(9) FMN <=> FAD. ATP + FMN <=> Diphosphate + FAD (R00161, EC 2.7.7.2). Catalysed by riboflavin kinase / FMN adenylyltransferase: DC20_16810.

[Menaquinone biosynthesis, chorismate (+ polyprenyl-PP) => menaquinol (module M00116, partly present)]
(1) Chorismate <=> Isochorismate (R01717, EC 5.4.4.2). Catalysed by isochorismate synthase: DC20_16470.
(2) Isochorismate <=> 2-Succinyl-5-enolpyruvyl-6-hydroxy-3-cyclohexene-1-carboxylate. Isochorismate + 2-Oxoglutarate <=> 2-Succinyl-5-enolpyruvyl-6-hydroxy-3-cyclohexene-1-carboxylate + CO2 (R08165, EC 2.2.1.9). Catalysed by 2-succinyl-5-enolpyruvyl-6-hydroxy-3-cyclohexene-1-carboxylate synthase: DC20_16475.
(3) 2-Succinyl-5-enolpyruvyl-6-hydroxy-3-cyclohexene-1-carboxylate <=> (1R,6R)-6-Hydroxy-2-succinylcyclohexa-2,4-diene-1-carboxylate. Reaction R08166. No gene is listed for this step.
(4) (1R,6R)-6-Hydroxy-2-succinylcyclohexa-2,4-diene-1-carboxylate <=> 2-Succinylbenzoate. 2-Succinylbenzoate + H2O <=> (1R,6R)-6-Hydroxy-2-succinylcyclohexa-2,4-diene-1-carboxylate (R04031, EC 4.2.1.113). Catalysed by o-succinylbenzoate synthase: DC20_20050.
(5) 2-Succinylbenzoate <=> 2-Succinylbenzoyl-CoA. ATP + 2-Succinylbenzoate + CoA <=> AMP + Diphosphate + 2-Succinylbenzoyl-CoA (R04030, EC 6.2.1.26). Catalysed by o-succinylbenzoate---CoA ligase: DC20_16495.
(6) 2-Succinylbenzoyl-CoA <=> 1,4-Dihydroxy-2-naphthoyl-CoA. 2-Succinylbenzoyl-CoA <=> 1,4-Dihydroxy-2-naphthoyl-CoA + H2O (R07263, EC 4.1.3.36). Catalysed by naphthoate synthase: DC20_16490.
(7) 1,4-Dihydroxy-2-naphthoyl-CoA <=> 1,4-Dihydroxy-2-naphthoate. 1,4-Dihydroxy-2-naphthoyl-CoA + H2O <=> 1,4-Dihydroxy-2-naphthoate + CoA (R07262, EC 3.1.2.28). Catalysed by 1,4-dihydroxy-2-naphthoyl-CoA hydrolase: DC20_16465.
(8) 1,4-Dihydroxy-2-naphthoate + all-trans-Polyprenyl diphosphate <=> Demethylmenaquinol. all-trans-Polyprenyl diphosphate + 1,4-Dihydroxy-2-naphthoate <=> Demethylmenaquinol + Diphosphate + CO2 (R10757, EC 2.5.1.74). Catalysed by 1,4-dihydroxy-2-naphthoate polyprenyltransferase: DC20_01630.
(9) Demethylmenaquinol <=> Menaquinol. Demethylmenaquinol + S-Adenosyl-L-methionine <=> Menaquinol + S-Adenosyl-L-homocysteine (R09736, EC 2.1.1.163). Catalysed by demethylmenaquinone methyltransferase / 2-methoxy-6-polyprenyl-1,4-benzoquinol methylase: DC20_03140.

[C5 isoprenoid biosynthesis, non-mevalonate pathway (module M00096, partly present)]
(1) D-Glyceraldehyde 3-phosphate + Pyruvate <=> 1-Deoxy-D-xylulose 5-phosphate. Pyruvate + D-Glyceraldehyde 3-phosphate <=> 1-Deoxy-D-xylulose 5-phosphate + CO2 (R05636, EC 2.2.1.7). Catalysed by 1-deoxy-D-xylulose-5-phosphate synthase: DC20_11090.
(2) 1-Deoxy-D-xylulose 5-phosphate <=> 2-C-Methyl-D-erythritol 4-phosphate. 2-C-Methyl-D-erythritol 4-phosphate + NADP+ <=> 1-Deoxy-D-xylulose 5-phosphate + NADPH + H+ (R05688, EC 1.1.1.267). Catalysed by 1-deoxy-D-xylulose-5-phosphate reductoisomerase: DC20_02970.
(3) 2-C-Methyl-D-erythritol 4-phosphate <=> 4-(Cytidine 5'-diphospho)-2-C-methyl-D-erythritol. 2-C-Methyl-D-erythritol 4-phosphate + CTP <=> 4-(Cytidine 5'-diphospho)-2-C-methyl-D-erythritol + Diphosphate (R05633, EC 2.7.7.60). Catalysed by 2-C-methyl-D-erythritol 4-phosphate cytidylyltransferase: DC20_06715.
(4) 4-(Cytidine 5'-diphospho)-2-C-methyl-D-erythritol <=> 2-Phospho-4-(cytidine 5'-diphospho)-2-C-methyl-D-erythritol. 4-(Cytidine 5'-diphospho)-2-C-methyl-D-erythritol + ATP <=> 2-Phospho-4-(cytidine 5'-diphospho)-2-C-methyl-D-erythritol + ADP (R05634, EC 2.7.1.148). Catalysed by 4-diphosphocytidyl-2-C-methyl-D-erythritol kinase: DC20_04345.
(5) 2-Phospho-4-(cytidine 5'-diphospho)-2-C-methyl-D-erythritol <=> 2-C-Methyl-D-erythritol 2,4-cyclodiphosphate. 2-Phospho-4-(cytidine 5'-diphospho)-2-C-methyl-D-erythritol <=> 2-C-Methyl-D-erythritol 2,4-cyclodiphosphate + CMP (R05637, EC 4.6.1.12). Catalysed by 2-C-methyl-D-erythritol 2,4-cyclodiphosphate synthase: DC20_09825.
(6) 2-C-Methyl-D-erythritol 2,4-cyclodiphosphate <=> 1-Hydroxy-2-methyl-2-butenyl 4-diphosphate. 2-C-Methyl-D-erythritol 2,4-cyclodiphosphate + 2 Reduced ferredoxin <=> 1-Hydroxy-2-methyl-2-butenyl 4-diphosphate + H2O + 2 Oxidized ferredoxin (R08689, EC 1.17.7.1). Catalysed by (E)-4-hydroxy-3-methylbut-2-enyl-diphosphate synthase: DC20_17845. Alternatively: 1-Hydroxy-2-methyl-2-butenyl 4-diphosphate + H2O + Oxidized flavodoxin <=> 2-C-Methyl-D-erythritol 2,4-cyclodiphosphate + Reduced flavodoxin (R10859, EC 1.17.7.3). Catalysed by (E)-4-hydroxy-3-methylbut-2-enyl-diphosphate synthase: DC20_17845.
(7) 1-Hydroxy-2-methyl-2-butenyl 4-diphosphate <=> Isopentenyl diphosphate. 1-Hydroxy-2-methyl-2-butenyl 4-diphosphate + 2 Reduced ferredoxin + 2 H+ <=> Isopentenyl diphosphate + 2 Oxidized ferredoxin + H2O (R05884, EC 1.17.7.4). Catalysed by 4-hydroxy-3-methylbut-2-en-1-yl diphosphate reductase: DC20_01380, DC20_04850.
(8) Isopentenyl diphosphate <=> Dimethylallyl diphosphate. Reaction R01123. No gene is listed for this step.

[Shikimate pathway, phosphoenolpyruvate + erythrose-4P => chorismate (module M00022, partly present)]
(1) Phosphoenolpyruvate + D-Erythrose 4-phosphate <=> 2-Dehydro-3-deoxy-D-arabino-heptonate 7-phosphate. Phosphoenolpyruvate + D-Erythrose 4-phosphate + H2O <=> 2-Dehydro-3-deoxy-D-arabino-heptonate 7-phosphate + Orthophosphate (R01826, EC 2.5.1.54). Catalysed by 3-deoxy-7-phosphoheptulonate synthase: DC20_17420.
(2) 2-Dehydro-3-deoxy-D-arabino-heptonate 7-phosphate <=> 3-Dehydroquinate. 2-Dehydro-3-deoxy-D-arabino-heptonate 7-phosphate <=> 3-Dehydroquinate + Orthophosphate (R03083, EC 4.2.3.4). Catalysed by 3-dehydroquinate synthase: DC20_02470, aroB (DC20_20870).
(3) 3-Dehydroquinate <=> 3-Dehydroshikimate. 3-Dehydroquinate <=> 3-Dehydroshikimate + H2O (R03084, EC 4.2.1.10). Catalysed by 3-dehydroquinate dehydratase II: DC20_03070.
(4) 3-Dehydroshikimate <=> Shikimate. Reaction R02413. No gene is listed for this step.
(5) Shikimate <=> Shikimate 3-phosphate. ATP + Shikimate <=> ADP + Shikimate 3-phosphate (R02412, EC 2.7.1.71). Catalysed by shikimate kinase: DC20_06045.
